Heme synthesis in Mesorhizobium loti MAFF303099
Subsystem of AGORA 1.03 Mesorhizobium loti MAFF303099, a genome-scale metabolic model of Mesorhizobium loti MAFF303099. It holds 8 reactions and 8 genes.

1. Ferrochelatase, Cytosol
   Fe2+ + Protoporphyrin → 2 H+ + Protoheme  (cytosol)
   Genes: g.571.peg.1790

2. Heme O synthase, EC 2.5.1.-
   Farnesyl diphosphate + H2O + Protoheme → Heme O + Diphosphate  (cytosol)
   Genes: g.571.peg.7087 or g.571.peg.5532

3. Porphobilinogen Synthase, EC 4.2.1.24
   2 5-Amino-4-oxopentanoate → 2 H2O + H+ + Porphobilinogen  (cytosol)
   Genes: g.571.peg.6937

4. Hydroxymethylbilane Synthase, EC 2.5.1.61, 4.3.1.8
   H2O + 4 Porphobilinogen → Hydroxymethylbilane + 4 Ammonium  (cytosol)
   Genes: g.571.peg.2120

5. Uroporphyrinogen-Iii Synthase, EC 4.2.1.75
   Hydroxymethylbilane → H2O + Uroporphyrinogen III  (cytosol)
   Genes: g.571.peg.2545

6. Uroporphyrinogen Decarboxylase (Uroporphyrinogen Iii), EC 4.1.1.37
   4 H+ + Uroporphyrinogen III → 4 CO2 + Coproporphyrinogen III  (cytosol)
   Genes: g.571.peg.2133

7. Coproporphyrinogen Oxidase (O2 Required), EC 1.3.3.3
   Coproporphyrinogen III + 2 H+ + O2 → 2 CO2 + 2 H2O + Protoporphyrinogen IX  (cytosol)
   Genes: g.571.peg.1070

8. uroporphyrinogen decarboxylase (uroporphyrinogen I)
   UroporphyrinogenI + 4 H+ → 4 CO2 + Coproporphyrinogen I  (cytosol)
   Genes: g.571.peg.2133

Genes: g.571.peg.1070, g.571.peg.1790, g.571.peg.7087, g.571.peg.5532, g.571.peg.2120, g.571.peg.6937, g.571.peg.2545, g.571.peg.2133